Path2Models BMID000000141212: Methane metabolism
Organism: Listeria monocytogenes serotype 1/2a (strain 08-5923)
24 reactions and 54 genes.
The model assigns no subsystems; reactions are grouped by the KEGG pathway of their KEGG reaction, so a group may be only a fragment of its pathway. Arrows are two-way because the pipeline did not curate directions.

1. D-fructose-1,6-bisphosphate D-glyceraldehyde-3-phosphate-lyase (glycerone-phosphate-forming) (MNXR2184_i), EC 4.1.2.13
   D-fructofuranose 1,6-bisphosphate(4-) ⇌ D-glyceraldehyde 3-phosphate + glycerone phosphate  (intracellular)
   Genes: LM5923_0393 or LM5923_2287 or LM5923_2288 or LM5923_2700 or MetaCyc_GH7Z_2762_MONOMER
   KEGG R01068, R01070

2. ATP:glycerone phosphotransferase (MNXR1537_i), EC 2.7.1.29
   H(+) + ADP + glycerone phosphate ⇌ ATP + glycerone  (intracellular)
   Genes: LM5923_0164 or LM5923_0165 or LM5923_0381 or LM5923_0382
   KEGG R01011

3. ATP:D-fructose-6-phosphate 1-phosphotransferase (MNXR39694_i), EC 2.7.1.11
   H(+) + D-fructofuranose 1,6-bisphosphate(4-) + ADP ⇌ ATP + beta-D-fructofuranose 6-phosphate(2-)  (intracellular)
   Genes: LM5923_1669 or LM5923_0864 or MetaCyc_GH7Z_1677_MONOMER
   KEGG R00756, R04779

4. D-Fructose-1,6-bisphosphate 1-phosphohydrolase (MNXR39683_i), EC 3.1.3.11
   H2O + D-fructofuranose 1,6-bisphosphate(4-) ⇌ beta-D-fructofuranose 6-phosphate(2-) + phosphate  (intracellular)
   Genes: LM5923_0864 or LM5923_1669 or MetaCyc_GH7Z_869_MONOMER
   KEGG R00762, R04780

5. 3-Phosphoserine:2-oxoglutarate aminotransferase (MNXR32268_i), EC 2.6.1.52
   2-oxoglutarate + O-phospho-L-serine ⇌ 3-phospho-hydroxypyruvate + L-glutamate  (intracellular)
   Genes: LM5923_0032 or MetaCyc_GH7Z_33_MONOMER
   KEGG R04173

6. 3-Phospho-D-glycerate:NAD+ 2-oxidoreductase (MNXR4184_i), EC 1.1.1.95
   H(+) + NADH(2-) + 3-phospho-hydroxypyruvate ⇌ 3-phospho-D-glycerate + NAD(+)  (intracellular)
   Genes: LM5923_0033 or MetaCyc_GH7Z_34_MONOMER
   KEGG R01513

7. 2-Phospho-D-glycerate 2,3-phosphomutase (MNXR4195_i), EC 5.4.2.1, 5.4.2.4
   3-phospho-D-glycerate ⇌ 2-phospho-D-glycerate  (intracellular)
   Genes: LM5923_0312 or LM5923_0539 or LM5923_0583 or LM5923_0584 or LM5923_0942 or LM5923_1332 or LM5923_2359 or LM5923_2600 or MetaCyc_GH7Z_2661_MONOMER
   KEGG R01518

8. 2-phospho-D-glycerate hydro-lyase (phosphoenolpyruvate-forming) (MNXR1898_i), EC 4.2.1.11
   H2O + phosphoenolpyruvate ⇌ 2-phospho-D-glycerate  (intracellular)
   Genes: LM5923_2599 or MetaCyc_GH7Z_2660_MONOMER
   KEGG R00658

9. ATP:(R)-glycerate 2-phosphotransferase (MNXR2757_i), EC 2.7.1.165, 2.7.1.31
   H(+) + 2-phospho-D-glycerate + ADP ⇌ D-glycerate + ATP  (intracellular)
   Genes: MetaCyc_GH7Z_124_MONOMER
   KEGG R08572

10. (S)-malate:NAD+ oxidoreductase (MNXR3464_i), EC 1.1.1.299, 1.1.1.37, 1.1.1.38
   H(+) + NADH(2-) + oxaloacetate ⇌ NAD(+) + (S)-malate  (intracellular)
   Genes: LM5923_1631 or MetaCyc_GH7Z_2824_MONOMER or MetaCyc_GH7Z_1639_MONOMER
   KEGG R00342

11. Formate:NAD+ oxidoreductase (MNXR2200_i), EC 1.2.1.2
   formate + NAD(+) ⇌ NADH(2-) + CO(2)  (intracellular)
   Genes: LM5923_2732
   KEGG R00519

12. pyruvate:ferredoxin 2-oxidoreductase (CoA-acetylating) (MNXR56605_i), EC 1.2.7.-, 1.2.7.1
   H(+) + CO(2) + reduced ferredoxin + acetyl-CoA(4-) ⇌ CoA + oxidized ferredoxin + pyruvate  (intracellular)
   Genes: LM5923_1089 or LM5923_1090 or LM5923_1091 or LM5923_1092 or LM5923_1463 or LM5923_1499 or LM5923_2069 or LM5923_0863
   KEGG R01196

13. ATP:pyruvate,water phosphotransferase (MNXR4414_i), EC 2.7.9.2
   H2O + pyruvate + ATP ⇌ 2 H(+) + AMP + phosphoenolpyruvate + phosphate  (intracellular)
   Genes: LM5923_0443 or LM5923_1668 or MetaCyc_GH7Z_449_MONOMER
   KEGG R00199

14. formate:NADP+ oxidoreductase (MNXR6148_i), EC 1.2.1.2, 1.2.1.43
   formate + NADP(+) ⇌ CO(2) + NADPH  (intracellular)
   Genes: LM5923_2732
   KEGG R00134

15. methanol:NAD+ oxidoreductase (MNXR640_i), EC 1.1.1.244
   H(+) + NADH(2-) + formaldehyde ⇌ methanol + NAD(+)  (intracellular)
   Genes: LM5923_0074
   KEGG R00605

16. Methanol:oxygen oxidereductase (MNXR10335_i), EC 1.1.3.13
   hydrogen peroxide + formaldehyde ⇌ methanol + dioxygen  (intracellular)
   Genes: LM5923_0074
   KEGG R00608

17. methanol:ferricytochrome-c oxidoreductase (MNXR14745_i), EC 1.1.2.7
   2 H(+) + 2 ferrocytochrome c + formaldehyde ⇌ methanol + 2 ferricytochrome c  (intracellular)
   Genes: LM5923_0074
   KEGG R01146

18. acetyl-CoA:phosphate acetyltransferase (MNXR4502_i), EC 2.3.1.8
   CoA + acetyl phosphate(2-) ⇌ acetyl-CoA(4-) + phosphate  (intracellular)
   Genes: LM5923_2256 or MetaCyc_GH7Z_2293_MONOMER
   KEGG R00230

19. Acetate:CoA ligase (AMP-forming) (MNXR453_i), EC 6.2.1.1
   diphosphate(3-) + AMP + acetyl-CoA(4-) ⇌ CoA + acetate + ATP  (intracellular)
   Genes: LM5923_0140
   KEGG R00235

20. ATP:acetate phosphotransferase (MNXR390_i), EC 2.7.2.1, 2.7.2.15
   acetyl phosphate(2-) + ADP ⇌ acetate + ATP  (intracellular)
   Genes: LM5923_1194 or LM5923_1679 or MetaCyc_GH7Z_1687_MONOMER
   KEGG R00315

21. O-phospho-L-serine phosphohydrolase (MNXR4486_i), EC 3.1.3.2, 3.1.3.26, 3.1.3.3, 3.1.3.8
   H2O + O-phospho-L-serine ⇌ L-serine + phosphate  (intracellular)
   KEGG R00582

22. 5,10-Methylenetetrahydrofolate:glycine hydroxymethyltransferase (MNXR2619_i), EC 2.1.2.1
   (6R)-5,10-methylenetetrahydrofolate + H2O + glycine ⇌ L-serine + (6S)-5,6,7,8-tetrahydrofolate  (intracellular)
   Genes: LM5923_2683 or LM5923_1440 or MetaCyc_GH7Z_2745_MONOMER
   KEGG R00945

23. 5,10-methylenetetrahydromethanopterin:glycine hydroxymethyltransferase (MNXR18595_i), EC 2.1.2.-, 2.1.2.1
   H2O + glycine + 5,10-methylenetetrahydromethanopterin(3-) ⇌ L-serine + 5,6,7,8-tetrahydromethanopterin(3-)  (intracellular)
   Genes: LM5923_2683
   KEGG R09099

24. L-Serine:glyoxylate aminotransferase (MNXR5465_i), EC 2.6.1.45
   L-serine + glyoxylate ⇌ glycine + 3-hydroxypyruvate  (intracellular)
   Genes: LM5923_2683
   KEGG R00588

Genes: LM5923_0393, LM5923_2287, LM5923_2288, LM5923_2700, MetaCyc_GH7Z_2762_MONOMER, LM5923_2599, MetaCyc_GH7Z_2660_MONOMER, LM5923_0312, LM5923_0539, LM5923_0583, LM5923_0584, LM5923_0942, LM5923_1332, LM5923_2359, LM5923_2600, MetaCyc_GH7Z_2661_MONOMER, LM5923_1669, LM5923_0864, MetaCyc_GH7Z_1677_MONOMER, MetaCyc_GH7Z_869_MONOMER, LM5923_0140, LM5923_1631, MetaCyc_GH7Z_2824_MONOMER, MetaCyc_GH7Z_1639_MONOMER, LM5923_0033, MetaCyc_GH7Z_34_MONOMER, LM5923_0032, MetaCyc_GH7Z_33_MONOMER, LM5923_2683, LM5923_1440, MetaCyc_GH7Z_2745_MONOMER, LM5923_2256, MetaCyc_GH7Z_2293_MONOMER, LM5923_1194, LM5923_1679, MetaCyc_GH7Z_1687_MONOMER, LM5923_0164, LM5923_0165, LM5923_0381, LM5923_0382, LM5923_0443, LM5923_1668, MetaCyc_GH7Z_449_MONOMER, LM5923_2732, LM5923_0074, LM5923_1089, LM5923_1090, LM5923_1091, LM5923_1092, LM5923_1463, LM5923_1499, LM5923_2069, LM5923_0863, MetaCyc_GH7Z_124_MONOMER